Prokaryote_Universal (emmamglass/reconstructor): aspirin-triggered lipoxin biosynthesis
Organism: an organism or community that the file does not name
3 reactions.
The model file names no subsystems; reactions are grouped by the subsystem or pathway that their identifiers have in BiGG, VMH, KEGG or MetaCyc, so a group may be only a fragment of its pathway.

- NADPH + O2 + H+ + Arachidonate → H2O + NADP + (15R)-hydroxy-(5Z,8Z,11Z,13E)-eicosatetraenoate in the cytosol. rxn42449_c, no gene assigned.
- O2 + (15R)-hydroxy-(5Z,8Z,11Z,13E)-eicosatetraenoate → 15 epi-lipoxin B4 in the cytosol. rxn46092_c, no gene assigned.
- O2 + (15R)-hydroxy-(5Z,8Z,11Z,13E)-eicosatetraenoate → (5S,6S,7E,9E,11Z,13E,15S)-5,6,15-trihydroxyicosa-7,9,11,13-tetraenoate in the cytosol. rxn47836_c, no gene assigned.